SRR9222464.asm1 (Gibbons-Lab/2021_microbiome_course_data): Citric Acid Cycle
Organism: an organism or community that the file does not name
11 reactions and 12 genes.
The model file names no subsystems; reactions are grouped by the subsystem or pathway that their identifiers have in BiGG, VMH, KEGG or MetaCyc, so a group may be only a fragment of its pathway.

reaction | equation | compartment | EC | gene rule | PMID
Fumarate reductase | Fumarate + Menaquinol 8 → Menaquinone 8 + Succinate | cytosol | - | k141_46_7 | -
Fumarate reductase | 2-Demethylmenaquinol 8 + Fumarate → 2-Demethylmenaquinone 8 + Succinate | cytosol | 1.3.99.1 | k141_46_7 | -
Fumarase | Fumarate + H2O ⇌ L-Malate | cytosol | 4.2.1.2 | k141_126_3 or k141_126_4 or (k141_126_3 and k141_126_4) | -
Malate dehydrogenase | L-Malate + NAD+ ⇌ H+ + NADH + Oxaloacetate | cytosol | 1.1.1.299, 1.1.1.37 | k141_168_93 | -
Citrate synthase | Acetyl-CoA + H2O + Oxaloacetate → Citrate + CoA + H+ | cytosol | 2.3.3.1, 2.3.3.16, 2.3.3.3 | k141_125_30 or k141_57_54 | -
Aconitate hydratase | Citrate ⇌ Isocitrate | cytosol | 4.2.1.3 | k141_84_47 or (k141_84_47 and k141_84_48) | -
Aconitase (half-reaction B, Isocitrate hydro-lyase) | Cis-Aconitate + H2O ⇌ Isocitrate | cytosol | 4.2.1.3 | k141_131_168 or k141_84_47 or k141_84_48 | -
Isocitrate dehydrogenase (NADP) | Isocitrate + NADP+ ⇌ 2-Oxoglutarate + CO2 + NADPH | cytosol | 1.1.1.42 | k141_55_15 | -
2-Oxogluterate dehydrogenase | 2-Oxoglutarate + CoA + NAD+ → CO2 + NADH + Succinyl-CoA | cytosol | 1.2.1.52, 1.2.4.2, 1.8.1.4, 2.3.1.61 | k141_21_16 or k141_61_20 | -
Aconitase (half-reaction A, Citrate hydro-lyase) | Citrate ⇌ Cis-Aconitate + H2O | cytosol | 4.2.1.3 | k141_131_168 or k141_84_47 or k141_84_48 | -
Succinate dehydrogenase | FADH2 + Fumarate → FAD + Succinate | cytosol | 1.3.5.1 | k141_46_7 | -